Pyruvate metabolism in Salmonella enterica subsp enterica serovar Typhimurium str SL1344
Subsystem of AGORA2 Salmonella enterica subsp enterica serovar Typhimurium str SL1344, a genome-scale metabolic model of Salmonella enterica subsp enterica serovar Typhimurium str SL1344, version 2.01. It holds 34 reactions and 67 genes.

1. S-(2-Hydroxyacyl)glutathione hydrolase (2HAGH)
   H2O + S-(2-Hydroxyacyl)glutathione <=> 2-Hydroxy carboxylate + Reduced glutathione  (cytosol)
   Genes: WP_000286122.1

2. Lactoylglutathione Lyase (LGTHL), EC 4.4.1.5
   Reduced glutathione + methylglyoxal => (R)-S-lactoylglutathionate(1-)  (cytosol)
   Genes: WP_001237787.1 or SL1344_RS07130

3. Hydroxyacylglutathione Hydrolase (GLYOX), EC 3.1.2.6
   H2O + (R)-S-lactoylglutathionate(1-) => Reduced glutathione + H+ + D-lactate  (cytosol)
   Genes: (WP_001052775.1 or SL1344_RS01320) or WP_000286122.1

4. D-Lactate dehydrogenase irreversible (D_LACD), EC 1.1.2.4, 1.1.2.5
   2 Ferricytochrome c + D-lactate => 2 Ferrocytochrome C + 2 H+ + Pyruvate  (cytosol)
   Genes: WP_000095232.1 or SL1344_RS08205 or SL1344_RS11140

5. 2-aceto-2-hydroxybutanoate synthase (ACHBS), EC 2.2.1.6
   2-Oxobutanoate + H+ + Pyruvate => (S)-2-Aceto-2-hydroxybutanoate + CO2  (cytosol)
   Genes: WP_000168439.1

6. acetylenedicarboxylate carboxy-lyase (pyruvate-forming) (ACTLDCCL)
   Acetylenedicarboxylate + H2O + H+ <=> CO2 + Pyruvate  (cytosol)
   Genes: WP_001173255.1

7. D-Lactate Dehydrogenase (LDH_D), EC 1.1.1.28
   D-lactate + NAD+ <=> H+ + NADH + Pyruvate  (cytosol)
   Genes: (SL1344_RS08205 or WP_000095232.1 or SL1344_RS11140) or (SL1344_RS11140 or SL1344_RS08205 or WP_000095232.1)

8. pyruvate formate lyase (PFL), EC 2.3.1.54
   CoA + Pyruvate => Acetyl-CoA + Formate  (cytosol)
   Genes: (SL1344_RS16750 or SL1344_RS04730 or SL1344_RS04265 or SL1344_RS21135) or (SL1344_RS04270 or SL1344_RS21140 or SL1344_RS04715)

9. acetaldehyde dehydrogenase (acetylating) (ACALD), EC 1.2.1.10
   Acetaldehyde + CoA + NAD+ <=> Acetyl-CoA + H+ + NADH  (cytosol)
   Genes: SL1344_RS08735 or SL1344_RS12645

10. Acetyl-CoA:carbon-dioxide ligase (ADP-forming) (ACCOACL), EC 6.4.1.2
   Acetyl-CoA + Carboxybiotin-carboxyl-carrier protein => Holocarboxylase (biotin covalent bound to Lys residue of apoC) + Malonyl-CoA  (cytosol)
   Genes: SL1344_RS01175 and SL1344_RS12140

11. Pyruvate-flavodoxin oxidoreductase (EC 1.2.7.-) (POR4), EC 1.2.7.1
   Acetyl-CoA + CO2 + Reduced ferredoxin <=> CoA + Oxidized ferredoxin + H+ + Pyruvate  (cytosol)
   Genes: SL1344_RS08225

12. pyruvate oxidase (POX), EC 1.2.2.2
   H2O + Pyruvate + Ubiquinone-8 => Acetate + CO2 + Ubiquinol-8  (cytosol)
   Genes: SL1344_RS04540

13. acetate kinase (ACKr), EC 2.7.2.1
   Acetate + ATP <=> Acetyl phosphate + ADP  (cytosol)
   Genes: (SL1344_RS16755 or WP_000095689.1 or SL1344_RS11990) or (SL1344_RS16755 or WP_001001853.1 or WP_000120647.1)

14. acylphosphatase (2) (ACYP_2), EC 3.6.1.7
   Acetyl phosphate + H2O => Acetate + H+ + phosphate  (cytosol)
   Genes: SL1344_RS05320

15. Pyrophosphate:acetate phosphotransferase (PPIACPT)
   Acetate + Diphosphate => Acetyl phosphate + phosphate  (cytosol)
   Genes: WP_000428751.1 or SL1344_RS22910 or SL1344_RS02700 or WP_000855337.1

16. phosphotransacetylase (PTAr), EC 2.3.1.8
   Acetyl-CoA + phosphate <=> Acetyl phosphate + CoA  (cytosol)
   Genes: WP_000086692.1 or SL1344_RS11995

17. pyruvate decarboxylase (PYRDC), EC 4.1.1.1
   H+ + Pyruvate => Acetaldehyde + CO2  (cytosol)
   Genes: SL1344_RS12345 or SL1344_RS12345

18. pyruvate oxidase (PYROX), EC 1.2.3.3
   H+ + O2 + phosphate + Pyruvate => Acetyl phosphate + CO2 + Hydrogen peroxide  (cytosol)
   Genes: WP_000815313.1

19. D-lactate dehydrogenase (LDH_D2), EC 1.1.2.4
   D-lactate + Ubiquinone-8 => Pyruvate + Ubiquinol-8  (cytosol)
   Genes: SL1344_RS11140 or WP_000095232.1 or SL1344_RS08205

20. L-Citramalyl-CoA hydro-lyase (3SCITMCOAHL)
   (3S)-citramalyl-CoA(5-) <=> H2O + itaconyl-CoA(5-)  (cytosol)
   Genes: SL1344_RS19705

21. aldehyde dehydrogenase (aminoacetaldehyde, nad[c]) (AACGLYDH), EC 1.2.1.3
   Aminoacetaldehyde + H2O + NAD+ <=> Glycine + 2 H+ + NADH  (cytosol)
   Genes: WP_001097680.1 or WP_000183985.1 or WP_000153505.1 or SL1344_RS16185

22. (R)-Acetoin racemase (ACTNR)
   (R)-Acetoin <=> (S)-Acetoin  (cytosol)
   Genes: SL1344_RS20965 or WP_000600616.1 or WP_000816284.1 or SL1344_RS17975

23. 2-Oxogluterate synthase (AKGS), EC 1.2.4.2, 1.8.1.4, 2.3.1.61
   CO2 + NADH + Succinyl-CoA => 2-Oxoglutarate + CoA + NAD+  (cytosol)
   Genes: SL1344_RS03720 or SL1344_RS03725 or WP_000972957.1

24. alcohol dehydrogenase (glycerol) (ALCD19), EC 1.1.1.1
   D-Glyceraldehyde + H+ + NADH <=> Glycerol + NAD+  (cytosol)
   Genes: WP_000152563.1 or SL1344_RS23010 or WP_000864924.1 or SL1344_RS08735 or SL1344_RS07805 or WP_001058724.1

25. 2-Hydroxyethylenedicarboxylate hydro-lyase (HEDCHL)
   enol-Oxaloacetate <=> Acetylenedicarboxylate + H2O  (cytosol)
   Genes: WP_001173255.1

26. Lactaldehyde Dehydrogenase (LCADi), EC 1.2.1.22
   H2O + (S)-lactaldehyde + NAD+ => 2 H+ + L-lactate + NADH  (cytosol)
   Genes: SL1344_RS18965 or SL1344_RS20785

27. S lactate acetaldehyde lyase formate forming (LACL)
   L-lactate => Acetaldehyde + Formate  (cytosol)
   Genes: SL1344_RS23430

28. L-Lactate dehydrogenase, irreversible (L_LACD)
   2 Ferricytochrome c + L-lactate => 2 Ferrocytochrome C + 2 H+ + Pyruvate  (cytosol)
   Genes: SL1344_RS19035

29. L-Lactate dehydrogenase (ubiquinone) (L_LACD2), EC 1.1.2.3
   L-lactate + Ubiquinone-8 => Pyruvate + Ubiquinol-8  (cytosol)
   Genes: SL1344_RS19035

30. L-Lactate dehydrogenase (menaquinone) (L_LACD3), EC 1.1.2.3
   L-lactate + Menaquinone 8 => Menaquinol 8 + Pyruvate  (cytosol)
   Genes: SL1344_RS19035

31. Lactaldehyde reductase (glycolaldehyde) (LCAR2)
   glycolaldehyde + H+ + NADH <=> 1,2-Ethanediol + NAD+  (cytosol)
   Genes: WP_000009249.1 or WP_000013565.1 or SL1344_RS15380

32. Malic Enzyme (NADP) (ME2), EC 1.1.1.40
   L-malate + NADP+ => CO2 + NADPH + Pyruvate  (cytosol)
   Genes: SL1344_RS12690 or WP_000344297.1

33. Methylglyoxal Synthase (MGSA), EC 4.2.3.3
   Dihydroxyacetone phosphate => methylglyoxal + phosphate  (cytosol)
   Genes: WP_000424187.1 or SL1344_RS05285

34. phosphoenolpyruvate carboxylase (PPC), EC 4.1.1.31
   CO2 + H2O + Phosphoenolpyruvate => H+ + Oxaloacetate + phosphate  (cytosol)
   Genes: SL1344_RS21160 or WP_001005548.1